One subsystem of AGORA2 Staphylococcus aureus M1277, a genome-scale metabolic model of Staphylococcus aureus M1277, version 2.01: 190 reactions and 148 genes (part 1 of 2).

- 2-Oxobutanoate [extracellular space] + proton [extracellular space] <=> 2-Oxobutanoate [cytosol] + proton [cytosol]. 2-Oxobutanoate transport via proton symport, reversible, no gene assigned.
- Acetaldehyde [extracellular space] <=> Acetaldehyde [cytosol]. Acetaldehyde Reversible Transport, no gene assigned.
- N-acetyl-D-glucosamine [extracellular space] + Phosphoenolpyruvate [cytosol] => N-acetyl-D-glucosamine 6-phosphate(2-) [cytosol] + Pyruvate [cytosol]. N-Acetyl-D-glucosamine transport via PEP:Pyr PTS (EC 2.7.1.69), encoded by U7K_RS06745 and (U7K_RS09890 or U7K_RS16255) and (U7K_RS16255 or U7K_RS09890) and unknown gene.
- N-acetylneuraminate [extracellular space] + ATP [cytosol] + Water [cytosol] => N-acetylneuraminate [cytosol] + ADP [cytosol] + proton [cytosol] + hydrogenphosphate [cytosol]. N-acetylneuraminic acid uptake via ABC transporter, no gene assigned.
- (R)-Acetoin [extracellular space] <=> (R)-Acetoin [cytosol]. R acetoin diffusion, no gene assigned.
- Acetate [extracellular space] <=> Acetate [cytosol]. acetate transporter, no gene assigned.
- Adenosine [extracellular space] + proton [extracellular space] <=> Adenosine [cytosol] + proton [cytosol]. Adenosine Transport Cnt3, encoded by U7K_RS04095.
- 2-Oxoglutarate [extracellular space] + proton [extracellular space] <=> 2-Oxoglutarate [cytosol] + proton [cytosol]. 2-oxoglutarate reversible transport via symport, encoded by U7K_RS14915.
- L-alanyl-L-aspartate [extracellular space] + ATP [cytosol] + Water [cytosol] => ADP [cytosol] + L-alanyl-L-aspartate [cytosol] + proton [cytosol] + hydrogenphosphate [cytosol]. L-alanyl-L-aspartate transport via ABC system, encoded by (U7K_RS06305 or U7K_RS06290) or (U7K_RS06315 or U7K_RS06280) or (U7K_RS06285 or U7K_RS06300) or U7K_RS13795 or (U7K_RS16115 or U7K_RS06295).
- L-alanyl-L-glutamine [extracellular space] + ATP [cytosol] + Water [cytosol] => ADP [cytosol] + L-alanyl-L-glutamine [cytosol] + proton [cytosol] + hydrogenphosphate [cytosol]. L-alanyl-L-glutamine transport via ABC system, encoded by (U7K_RS06305 or U7K_RS06290) or (U7K_RS06280 or U7K_RS06315) or (U7K_RS06285 or U7K_RS06300) or U7K_RS13795 or (U7K_RS06295 or U7K_RS16115).
- L-alanyl-L-glutamate [extracellular space] + ATP [cytosol] + Water [cytosol] => ADP [cytosol] + L-alanyl-L-glutamate [cytosol] + proton [cytosol] + hydrogenphosphate [cytosol]. L-alanyl-L-glutamate transport via ABC system, encoded by (U7K_RS06290 or U7K_RS06305) or (U7K_RS06315 or U7K_RS06280) or (U7K_RS06285 or U7K_RS06300) or U7K_RS13795 or (U7K_RS16115 or U7K_RS06295).
- L-alanylglycine [extracellular space] + ATP [cytosol] + Water [cytosol] => ADP [cytosol] + L-alanylglycine [cytosol] + proton [cytosol] + hydrogenphosphate [cytosol]. L-alanylglycine transport via ABC system, encoded by (U7K_RS06290 or U7K_RS06305) or (U7K_RS06280 or U7K_RS06315) or (U7K_RS06285 or U7K_RS06300) or U7K_RS13795 or (U7K_RS16115 or U7K_RS06295).
- L-alanyl-L-histidine [extracellular space] + ATP [cytosol] + Water [cytosol] => ADP [cytosol] + L-alanyl-L-histidine [cytosol] + proton [cytosol] + hydrogenphosphate [cytosol]. L-alanyl-L-histidine transport via ABC system, encoded by (U7K_RS06305 or U7K_RS06290) or (U7K_RS06315 or U7K_RS06280) or (U7K_RS06285 or U7K_RS06300) or U7K_RS13795 or (U7K_RS06295 or U7K_RS16115).
- L-alanyl-L-leucine [extracellular space] + ATP [cytosol] + Water [cytosol] => ADP [cytosol] + L-alanyl-L-leucine [cytosol] + proton [cytosol] + hydrogenphosphate [cytosol]. L-alanyl-L-leucine transport via ABC system, encoded by (U7K_RS06305 or U7K_RS06290) or (U7K_RS06315 or U7K_RS06280) or (U7K_RS06285 or U7K_RS06300) or U7K_RS13795 or (U7K_RS06295 or U7K_RS16115).
- L-alanine [extracellular space] <=> L-alanine [cytosol]. Transport of Alanine via Pat4, encoded by 1158483.3.1150.peg or 1158483.3.1901.peg.
- L-alanyl-L-threonine [extracellular space] + ATP [cytosol] + Water [cytosol] => ADP [cytosol] + L-alanyl-L-threonine [cytosol] + proton [cytosol] + hydrogenphosphate [cytosol]. L-alanyl-L-threonine transport via ABC system, encoded by (U7K_RS06305 or U7K_RS06290) or (U7K_RS06315 or U7K_RS06280) or (U7K_RS06300 or U7K_RS06285) or U7K_RS13795 or (U7K_RS06295 or U7K_RS16115).
- L-alanine [extracellular space] + proton [extracellular space] => L-alanine [cytosol] + proton [cytosol]. L-alanine transport in via proton symport, encoded by U7K_RS08105.
- L-alanine [extracellular space] + Sodium [extracellular space] => L-alanine [cytosol] + Sodium [cytosol]. Alanine-Sodium Symporter, encoded by U7K_RS06400.
- Arbutin [extracellular space] + Phosphoenolpyruvate [cytosol] => Arbutin 6-phosphate [cytosol] + Pyruvate [cytosol]. arbutin transport via PEP:Pyr PTS, encoded by unknown gene and U7K_RS06745 and unknown genes.
- L-arabinose [extracellular space] + ATP [cytosol] + Water [cytosol] => ADP [cytosol] + L-arabinose [cytosol] + proton [cytosol] + hydrogenphosphate [cytosol]. L-arabinose transport via ABC system (EC 3.6.3.17), encoded by U7K_RS16000.
- L-arginine [extracellular space] + ATP [cytosol] + Water [cytosol] => ADP [cytosol] + L-arginine [cytosol] + proton [cytosol] + hydrogenphosphate [cytosol]. L-arginine transport via ABC system (EC 3.6.3.21), encoded by 1158483.3.1307_30.peg.
- L-arginine [extracellular space] + Ornithine [cytosol] <=> L-arginine [cytosol] + Ornithine [extracellular space]. Y+Lat2 Utilized Transport, encoded by 1158483.3.2095.peg or 1158483.3.2238.peg or 1158483.3.623.peg.
- Arsenobetaine [extracellular space] + ATP [cytosol] + Water [cytosol] => ADP [cytosol] + Arsenobetaine [cytosol] + proton [cytosol] + hydrogenphosphate [cytosol]. arsenobetaine transport in via ABC system, encoded by unknown genes and U7K_RS05075.
- Arsenobetaine [extracellular space] + proton [extracellular space] <=> Arsenobetaine [cytosol] + proton [cytosol]. arsenobetaine transport in via proton symport, encoded by U7K_RS12435 or U7K_RS08070.
- arsenite [extracellular space] <=> arsenite [cytosol]. arsenite transport via diffusion, encoded by U7K_RS10115.
- arsenate [extracellular space] <=> arsenate [cytosol]. Arsenate transport via permease, encoded by U7K_RS10115.
- L-aspartate [extracellular space] + proton [extracellular space] <=> L-aspartate [cytosol] + proton [cytosol]. L-aspartate reversible transport via proton symport, encoded by U7K_RS13385.
- ATP [cytosol] + Biotin [extracellular space] + Water [cytosol] => ADP [cytosol] + Biotin [cytosol] + proton [cytosol] + hydrogenphosphate [cytosol]. Biotin transport via ABC system, no gene assigned.
- Benzamide [extracellular space] + proton [extracellular space] <=> Benzamide [cytosol] + proton [cytosol]. Benzamide transport via proton symport, no gene assigned.
- benzoate [cytosol] => benzoate [extracellular space]. beta-glucuronidase reaction product export Benzoate, no gene assigned.
- calcium(2+) [extracellular space] + proton [cytosol] => calcium(2+) [cytosol] + proton [extracellular space]. Calcium transport via proton antiport, irreversible, no gene assigned.
- ATP [cytosol] + Cadmium [cytosol] + Water [cytosol] => ADP [cytosol] + Cadmium [extracellular space] + proton [cytosol] + hydrogenphosphate [cytosol]. cadmium transport out via ABC system (EC 3.6.3.3, 3.6.3.46), encoded by U7K_RS14230.
- ATP [cytosol] + L-cysteinylglycine [extracellular space] + Water [cytosol] => ADP [cytosol] + L-cysteinylglycine [cytosol] + proton [cytosol] + hydrogenphosphate [cytosol]. L-cysteinylglycine transport via ABC system, encoded by (U7K_RS06290 or U7K_RS06305) or (U7K_RS06315 or U7K_RS06280) or (U7K_RS06300 or U7K_RS06285) or U7K_RS13795 or (U7K_RS16115 or U7K_RS06295).
- ATP [cytosol] + Choline [extracellular space] + Water [cytosol] => ADP [cytosol] + Choline [cytosol] + proton [cytosol] + hydrogenphosphate [cytosol]. choline transport via ABC system, encoded by (U7K_RS13705 and U7K_RS13690 and U7K_RS13695 and U7K_RS13700) or U7K_RS05080.
- Choline [extracellular space] + proton [extracellular space] <=> Choline [cytosol] + proton [cytosol]. choline transport via proton symport, reversible, encoded by U7K_RS14515.
- ATP [cytosol] + Choline sulfate [extracellular space] + Water [cytosol] => ADP [cytosol] + Choline sulfate [cytosol] + proton [cytosol] + hydrogenphosphate [cytosol]. Choline ABC transport, encoded by U7K_RS13705 and U7K_RS13690 and U7K_RS13700 and U7K_RS13695.
- Carbon dioxide [extracellular space] <=> Carbon dioxide [cytosol]. CO2 Transporter via Diffusion, no gene assigned.
- Co2+ [cytosol] <=> Co2+ [extracellular space]. cobalt transport in/out via permease (no H+), encoded by U7K_RS13205 or U7K_RS13355.
- ATP [cytosol] + L-Carnitine [extracellular space] + Water [cytosol] => ADP [cytosol] + L-Carnitine [cytosol] + proton [cytosol] + hydrogenphosphate [cytosol]. L-carnitine transport via ABC system, encoded by U7K_RS13690 and U7K_RS13705 and U7K_RS13695 and U7K_RS13700.
- ATP [cytosol] + crotonobetaine [extracellular space] + Water [cytosol] => ADP [cytosol] + crotonobetaine [cytosol] + proton [cytosol] + hydrogenphosphate [cytosol]. Crotono-betaine ABC transport, encoded by U7K_RS05075 and unknown genes.
- ATP [cytosol] + L-cysteine [extracellular space] + Water [cytosol] => ADP [cytosol] + L-cysteine [cytosol] + proton [cytosol] + hydrogenphosphate [cytosol]. L-cysteine transport via ABC system (EC 3.6.3.21), encoded by U7K_RS13535.
- Cytidine [extracellular space] + proton [extracellular space] => Cytidine [cytosol] + proton [cytosol]. cytidine transport in via proton symport, encoded by U7K_RS04095.
- Cytidine [extracellular space] + Sodium [extracellular space] => Cytidine [cytosol] + Sodium [cytosol]. Cytidine Transport in via Sodium Symport, encoded by U7K_RS16485.
- Diacetyl [cytosol] + proton [extracellular space] => Diacetyl [extracellular space] + proton [cytosol]. diacetyl transport out via proton antiport, no gene assigned.
- 2-deoxyadenosine [extracellular space] + proton [extracellular space] <=> 2-deoxyadenosine [cytosol] + proton [cytosol]. deoxyadenosine transport in via proton symport reversible, encoded by U7K_RS04095 and unknown gene.
- D-alanine [extracellular space] + proton [extracellular space] <=> D-alanine [cytosol] + proton [cytosol]. D-Alanine Transport via Proton Symport, encoded by (U7K_RS13655 or U7K_RS09745) or U7K_RS08105 or (unknown gene and (U7K_RS13655 or U7K_RS09745)).
- Deoxycytidine [extracellular space] + proton [extracellular space] <=> Deoxycytidine [cytosol] + proton [cytosol]. deoxycytidine transport in via proton symport reversible, encoded by U7K_RS04095.
- ATP [cytosol] + Gemcitabine [extracellular space] + Water [cytosol] => ADP [cytosol] + Gemcitabine [cytosol] + proton [cytosol] + hydrogenphosphate [cytosol]. Gemcitabine (2,2-difluorodeoxycytidine) Purine nucleoside ABC transporter, no gene assigned.
- 2,2-Difluorodeoxyuridine [cytosol] => 2,2-Difluorodeoxyuridine [extracellular space]. 2,2-Difluorodeoxyuridine export, no gene assigned.
- Deoxyguanosine [extracellular space] + proton [extracellular space] => Deoxyguanosine [cytosol] + proton [cytosol]. deoxyguanosine transport in via proton symport, encoded by U7K_RS04095.
- Deoxyinosine [extracellular space] + proton [extracellular space] => Deoxyinosine [cytosol] + proton [cytosol]. deoxyinosine transport in via proton symport, encoded by U7K_RS04095.
- ATP [cytosol] + 2-deoxy-D-ribose [extracellular space] + Water [cytosol] => ADP [cytosol] + 2-deoxy-D-ribose [cytosol] + proton [cytosol] + hydrogenphosphate [cytosol]. Deoxyribose transport via ABC system, encoded by unknown genes and U7K_RS16275 and unknown gene.
- proton [extracellular space] + D-serine [extracellular space] <=> proton [cytosol] + D-serine [cytosol]. d_Serine transport via proton symport, encoded by U7K_RS09745 or U7K_RS13655.
- Deoxyuridine [extracellular space] + proton [extracellular space] => Deoxyuridine [cytosol] + proton [cytosol]. deoxyuridine transport in via proton symport, encoded by U7K_RS04095.
- proton [extracellular space] + D-lactate [extracellular space] <=> proton [cytosol] + D-lactate [cytosol]. D-Lactate Transport via Proton Symport, no gene assigned.
- Ethanol [extracellular space] + proton [extracellular space] <=> Ethanol [cytosol] + proton [cytosol]. ethanol reversible transport via proton symport, no gene assigned.
- L-Fucose 1-phosphate [extracellular space] + 2 hydrogenphosphate [cytosol] <=> L-Fucose 1-phosphate [cytosol] + 2 hydrogenphosphate [extracellular space]. Fucose 1-phosphate transport via phosphate antiport, encoded by U7K_RS16040.
- ATP [cytosol] + Fe2+ [extracellular space] + Water [cytosol] => ADP [cytosol] + Fe2+ [cytosol] + proton [cytosol] + hydrogenphosphate [cytosol]. iron (II) transport via ABC system, encoded by U7K_RS14360 or U7K_RS14195.
- ATP [cytosol] + Fe3+ [extracellular space] + Water [cytosol] => ADP [cytosol] + Fe3+ [cytosol] + proton [cytosol] + hydrogenphosphate [cytosol]. iron (III) transport via ABC system (EC 3.6.3.30), no gene assigned.
- Fe3+ [extracellular space] => Fe3+ [cytosol]. iron III transport, encoded by U7K_RS16635 and U7K_RS16630.
- ATP [cytosol] + Ferrichrome [extracellular space] + Water [cytosol] => ADP [cytosol] + Ferrichrome [cytosol] + proton [cytosol] + hydrogenphosphate [cytosol]. Ferrichrome transport via ABC module, encoded by (U7K_RS05140 and (U7K_RS05130 or U7K_RS05135) and U7K_RS05145) or (unknown gene and U7K_RS04715 and unknown genes or (U7K_RS12390 and U7K_RS12385) or (U7K_RS06520 or U7K_RS12395 or U7K_RS15515).
- ATP [cytosol] + 2 Citrate [extracellular space] + Fe3+ [extracellular space] + Water [cytosol] => ADP [cytosol] + 2 Citrate [cytosol] + Fe3+ [cytosol] + proton [cytosol] + hydrogenphosphate [cytosol]. iron (III) dicitrate transport via ABC system, encoded by U7K_RS04535.
- ATP [cytosol] + Folate [cytosol] + Water [cytosol] => ADP [cytosol] + Folate [extracellular space] + proton [cytosol] + hydrogenphosphate [cytosol]. Folate Transport by ABCa11, encoded by 1158483.3.1686_27.peg.
- Formate [extracellular space] + proton [extracellular space] <=> Formate [cytosol] + proton [cytosol]. formate transport in via proton symport, encoded by U7K_RS13480 or U7K_RS16445.
- D-Fructose [extracellular space] + Phosphoenolpyruvate [cytosol] => D-Fructose 1-phosphate [cytosol] + Pyruvate [cytosol]. D-fructose transport via PEP:Pyr PTS, encoded by U7K_RS04970 and unknown gene and U7K_RS04970 and U7K_RS04970 and U7K_RS06745.
- D-Glucose 6-phosphate [extracellular space] + 2 hydrogenphosphate [cytosol] => D-Glucose 6-phosphate [cytosol] + 2 hydrogenphosphate [extracellular space]. Glucose-6-phosphate transport via phosphate antiport, encoded by U7K_RS16040.
- galactitol [extracellular space] + Phosphoenolpyruvate [cytosol] => Galactitol 1-phosphate [cytosol] + Pyruvate [cytosol]. Galactitol transport via PEP:Pyr PTS, encoded by U7K_RS06745 and U7K_RS16165 and unknown gene and U7K_RS16155 and U7K_RS16160.
- ATP [cytosol] + D-Galactose [extracellular space] + Water [cytosol] => ADP [cytosol] + D-Galactose [cytosol] + proton [cytosol] + hydrogenphosphate [cytosol]. D-galactose transport via ABC system (EC 3.6.3.17), no gene assigned.
- D-Glucosamine [extracellular space] + Phosphoenolpyruvate [cytosol] => D-Glucosamine 6-phosphate [cytosol] + Pyruvate [cytosol]. D-glucosamine transport via PEP:Pyr PTS, encoded by U7K_RS06745 and unknown gene.
- ATP [cytosol] + gamma-butyrobetaine [extracellular space] + Water [cytosol] => ADP [cytosol] + gamma-butyrobetaine [cytosol] + proton [cytosol] + hydrogenphosphate [cytosol]. gbbtn[c] ABC transport, encoded by U7K_RS05075 and unknown genes.
- D-gluconate [extracellular space] + proton [extracellular space] <=> D-gluconate [cytosol] + proton [cytosol]. D-gluconate transport via proton symport, reversible, encoded by U7K_RS13975.
- ATP [cytosol] + D-glucose [extracellular space] + Water [cytosol] => ADP [cytosol] + D-glucose [cytosol] + proton [cytosol] + hydrogenphosphate [cytosol]. D-glucose transport via ABC system (EC 3.6.3.17), encoded by U7K_RS16000.
- D-glucose [extracellular space] + Phosphoenolpyruvate [cytosol] => D-Glucose 6-phosphate [cytosol] + Pyruvate [cytosol]. D-glucose transport via PEP:Pyr PTS, encoded by ((U7K_RS14135 or U7K_RS15880) and (U7K_RS15880 or U7K_RS14135) and (U7K_RS14135 or U7K_RS15880 or U7K_RS08425)) or (unknown gene and (U7K_RS15880 or U7K_RS14135) and (U7K_RS15880 or U7K_RS14135) and (U7K_RS08425 or U7K_RS15880 or U7K_RS14135) and U7K_RS06745) or (U7K_RS16140 and U7K_RS16140).
- ATP [cytosol] + L-glutamine [extracellular space] + Water [cytosol] => ADP [cytosol] + L-glutamine [cytosol] + proton [cytosol] + hydrogenphosphate [cytosol]. L-glutamine transport via ABC system (EC 3.6.3.21), encoded by 1158483.3.1306_24.peg.
- ATP [cytosol] + L-glutamate [extracellular space] + Water [cytosol] => ADP [cytosol] + L-glutamate [cytosol] + proton [cytosol] + hydrogenphosphate [cytosol]. L-glutamate transport via ABC system (EC 3.6.3.21), encoded by U7K_RS10565.
- L-glutamate [extracellular space] + proton [extracellular space] <=> L-glutamate [cytosol] + proton [cytosol]. L-glutamate transport via proton symport, reversible, encoded by U7K_RS13385.
- ATP [cytosol] + Glycyl-L-asparagine [extracellular space] + Water [cytosol] => ADP [cytosol] + Glycyl-L-asparagine [cytosol] + proton [cytosol] + hydrogenphosphate [cytosol]. Glycyl-L-asparagine transport via ABC system, encoded by (U7K_RS06305 or U7K_RS06290) or (U7K_RS06315 or U7K_RS06280) or (U7K_RS06285 or U7K_RS06300) or U7K_RS13795 or (U7K_RS06295 or U7K_RS16115).
- ATP [cytosol] + Glycyl-L-aspartate [extracellular space] + Water [cytosol] => ADP [cytosol] + Glycyl-L-aspartate [cytosol] + proton [cytosol] + hydrogenphosphate [cytosol]. Glycyl-L-aspartate transport via ABC system, encoded by (U7K_RS06290 or U7K_RS06305) or (U7K_RS06315 or U7K_RS06280) or (U7K_RS06300 or U7K_RS06285) or U7K_RS13795 or (U7K_RS16115 or U7K_RS06295).
- ATP [cytosol] + glycine betaine [extracellular space] + Water [cytosol] => ADP [cytosol] + glycine betaine [cytosol] + proton [cytosol] + hydrogenphosphate [cytosol]. Glycine betaine transport via ABC system, encoded by (U7K_RS05075 and unknown genes or U7K_RS05075.
- glycine betaine [extracellular space] + proton [extracellular space] <=> glycine betaine [cytosol] + proton [cytosol]. Glycine betaine transport via proton symport, reversible, encoded by U7K_RS12435 or U7K_RS08070.
- Glycerol 3-phosphate [extracellular space] + proton [extracellular space] => Glycerol 3-phosphate [cytosol] + proton [cytosol]. glycerol-3-phosphate transport in via proton symport irreversible, encoded by U7K_RS16600.
- ATP [cytosol] + Gly-Cys [extracellular space] + Water [cytosol] => ADP [cytosol] + Gly-Cys [cytosol] + proton [cytosol] + hydrogenphosphate [cytosol]. Gly-Cys ABC transporter, encoded by (U7K_RS06290 or U7K_RS06305) or (U7K_RS06280 or U7K_RS06315) or (U7K_RS06300 or U7K_RS06285) or U7K_RS13795 or (U7K_RS16115 or U7K_RS06295).
- Glycerol [cytosol] <=> Glycerol [extracellular space]. Glycerol Transport via Channel, encoded by U7K_RS07815.
- ATP [cytosol] + Glycyl-L-glutamine [extracellular space] + Water [cytosol] => ADP [cytosol] + Glycyl-L-glutamine [cytosol] + proton [cytosol] + hydrogenphosphate [cytosol]. Glycyl-L-glutamine transport via ABC system, encoded by (U7K_RS06290 or U7K_RS06305) or (U7K_RS06315 or U7K_RS06280) or (U7K_RS06285 or U7K_RS06300) or U7K_RS13795 or (U7K_RS16115 or U7K_RS06295).
- ATP [cytosol] + Glycyl-L-glutamate [extracellular space] + Water [cytosol] => ADP [cytosol] + Glycyl-L-glutamate [cytosol] + proton [cytosol] + hydrogenphosphate [cytosol]. Glycyl-L-glutamate transport via ABC system, encoded by (U7K_RS06305 or U7K_RS06290) or (U7K_RS06315 or U7K_RS06280) or (U7K_RS06285 or U7K_RS06300) or U7K_RS13795 or (U7K_RS06295 or U7K_RS16115).
- Glycylleucine [extracellular space] + proton [extracellular space] => Glycylleucine [cytosol] + proton [cytosol]. Transport of Glycylleucine by the Apical Pept1 Amino Acid Transporters, encoded by (U7K_RS06290 or U7K_RS06305) or (U7K_RS06315 or U7K_RS06280) or (U7K_RS06300 or U7K_RS06285) or U7K_RS13795 or (U7K_RS16115 or U7K_RS06295).
- ATP [cytosol] + Glycyl-L-methionine [extracellular space] + Water [cytosol] => ADP [cytosol] + Glycyl-L-methionine [cytosol] + proton [cytosol] + hydrogenphosphate [cytosol]. Glycyl-L-methionine transport via ABC system, encoded by (U7K_RS06305 or U7K_RS06290) or (U7K_RS06315 or U7K_RS06280) or (U7K_RS06300 or U7K_RS06285) or U7K_RS13795 or (U7K_RS06295 or U7K_RS16115).
- ATP [cytosol] + Glycylphenylalanine [extracellular space] + Water [cytosol] => ADP [cytosol] + Glycylphenylalanine [cytosol] + proton [cytosol] + hydrogenphosphate [cytosol]. Glycyl-L-phenylalanine transport via ABC system, encoded by (U7K_RS06290 or U7K_RS06305) or (U7K_RS06315 or U7K_RS06280) or (U7K_RS06300 or U7K_RS06285) or U7K_RS13795 or (U7K_RS06295 or U7K_RS16115).

Subsystem: Transport, extracellular